Organism: Homo sapiens
Category: Metabolic

## Steps
1. NADH + Dihydroxyacetone phosphate + Hydrogen Ion => NAD + Glycerol 3-phosphate; catalysed by Glycerol-3-phosphate dehydrogenase [NAD(+)], cytoplasmic (GPD1)
2. Oleoyl-CoA + Glycerol 3-phosphate => Coenzyme A + LPA(18:1(9Z)/0:0); catalysed by Glycerol-3-phosphate acyltransferase 1, mitochondrial (GPAM)
3. LPA(18:1(9Z)/0:0) + Oleoyl-CoA => Coenzyme A + PA(18:1(9Z)/18:1(9Z)); catalysed by 1-acyl-sn-glycerol-3-phosphate acyltransferase alpha (AGPAT1)
4. Water + PA(18:1(9Z)/18:1(9Z)) => DG(18:1(9Z)/18:1(9Z)/0:0) + Phosphate; catalysed by Phosphatidate phosphatase LPIN1 (LPIN1)
5. DG(18:1(9Z)/18:1(9Z)/0:0) + Eicosatetraenoyl-CoA => Coenzyme A + TG(18:1(9Z)/18:1(9Z)/20:4(8Z,11Z,14Z,17Z)); catalysed by Diacylglycerol O-acyltransferase 1 (DGAT1)

## Linked pathways
Glycolysis via Dihydroxyacetone phosphate

## Proteins
Glycerol-3-phosphate acyltransferase 1, mitochondrial (GPAM, Q9HCL2); Glycerol-3-phosphate dehydrogenase [NAD(+)], cytoplasmic (GPD1, P21695); 1-acyl-sn-glycerol-3-phosphate acyltransferase alpha (AGPAT1, Q99943); Diacylglycerol O-acyltransferase 1 (DGAT1, O75907); Phosphatidate phosphatase LPIN1 (LPIN1, Q14693)

## Metabolites
Coenzyme A; DG(18:1(9Z)/18:1(9Z)/0:0); Dihydroxyacetone phosphate; Eicosatetraenoyl-CoA; Glycerol 3-phosphate; Hydrogen Ion; LPA(18:1(9Z)/0:0); NAD; NADH; Oleoyl-CoA; PA(18:1(9Z)/18:1(9Z)); Phosphate; TG(18:1(9Z)/18:1(9Z)/20:4(8Z,11Z,14Z,17Z)); Water

## Description
A triglyceride (TG, triacylglycerol, TAG, or triacylglyceride) is an ester derived from glycerol and three fatty acids. Triglycerides are the main constituents of body fat in humans and other animals, as well as vegetable fat. They are also present in the blood to enable the bidirectional transference of adipose fat and blood glucose from the liver, and are a major component of human skin oils. (Wikipedia) De novo biosynthesis of triglycerides is also known as the phosphatidic acid pathway, and it is mainly associated with the liver and adipose tissue. All membrane-localized enzymes are coloured dark green in the image. First, dihydroxyacetone phosphate (or glycerone phosphate) from glycolysis is used by the cytosolic enzyme glycerol-3-phosphate dehydrogenase [NAD(+)] to synthesize sn-glycerol 3-phosphate. Second, the mitochondrial outer membrane enzyme glycerol-3-phosphate acyltransferase esterifies an acyl-group to the sn-1 position of sn-glycerol 3-phosphate to form 1-acyl-sn-glycerol 3-phosphate (lysophosphatidic acid or LPA). The next three steps are localized to the endoplasmic reticulum membrane. The enzyme 1-acyl-sn-glycerol-3-phosphate acyltransferase converts LPA into phosphatidic acid (1,2-diacyl-sn-glycerol 3-phosphate) by esterifying an acyl-group to the sn-2 position of the glycerol backbone. Next, magnesium-dependent phosphatidate phosphatase catalyzes the conversion of phosphatidic acid into diacylglycerol. Last, the enzyme diacylglycerol O-acyltransferase synthesizes triacylglycerol from diacylglycerol and a fatty acyl-CoA.

## References
PMID 18238778, PMID 21873652, PMID 16214399, PMID 8944226, PMID 24549054, PMID 7772607, PMID 14702039, PMID 17974005

Pathway: De Novo Triacylglycerol Biosynthesis TG(18:1(9Z)/18:1(9Z)/20:4(8Z,11Z,14Z,17Z)) (SMP0022299, PW023174)